SRR9275330.asm1 (Gibbons-Lab/2021_microbiome_course_data): ATP-driven transport
Organism: an organism or community that the file does not name
12 reactions and 15 genes.
The model file names no subsystems; reactions are grouped by the subsystem or pathway that their identifiers have in BiGG, VMH, KEGG or MetaCyc, so a group may be only a fragment of its pathway.

1. L-arginine transport via ABC system (ARGabc), EC 3.6.3.21
   L-Arginine [extracellular space] + ATP [cytosol] + H2O [cytosol] → ADP [cytosol] + L-Arginine [cytosol] + H+ [cytosol] + Phosphate [cytosol]
   Genes: k141_25_110 or k141_25_56 or k141_29_7 or k141_49_95 or (k141_25_110 and k141_29_8) or (k141_25_109 and k141_25_110 and k141_29_8)

2. L-asparagine transport via ABC system (ASNabc)
   L-Asparagine [extracellular space] + ATP [cytosol] + H2O [cytosol] → ADP [cytosol] + L-Asparagine [cytosol] + H+ [cytosol] + Phosphate [cytosol]
   Genes: k141_25_110 or k141_25_56 or k141_29_7 or k141_49_95

3. Glycine transport via ABC system (GLYabc)
   ATP [cytosol] + Glycine [extracellular space] + H2O [cytosol] → ADP [cytosol] + Glycine [cytosol] + H+ [cytosol] + Phosphate [cytosol]
   Genes: k141_25_110 or k141_25_56 or k141_29_7 or k141_49_95

4. L-lysine transport via ABC system (LYSabc), EC 3.6.3.21
   ATP [cytosol] + H2O [cytosol] + L-Lysine [extracellular space] → ADP [cytosol] + H+ [cytosol] + L-Lysine [cytosol] + Phosphate [cytosol]
   Genes: k141_25_110 or k141_25_53 or k141_25_56 or k141_29_7 or k141_49_95

5. NAabc
   ATP [cytosol] + H2O [cytosol] + Sodium [extracellular space] → ADP [cytosol] + H+ [cytosol] + Sodium [cytosol] + Phosphate [cytosol]
   Genes: k141_58_71 or k141_6_108

6. NO3abc
   ATP [cytosol] + H2O [cytosol] + Nitrate [extracellular space] → ADP [cytosol] + H+ [cytosol] + Nitrate [cytosol] + Phosphate [cytosol]
   Genes: k141_25_29

7. PHEabc
   ATP [cytosol] + H2O [cytosol] + L-Phenylalanine [extracellular space] → ADP [cytosol] + H+ [cytosol] + L-Phenylalanine [cytosol] + Phosphate [cytosol]
   Genes: k141_25_110 or k141_25_56 or k141_29_7 or k141_49_95

8. Raffinose transport via ABC system (import) (RAFFabc)
   ATP [cytosol] + H2O [cytosol] + Raffinose [extracellular space] → ADP [cytosol] + H+ [cytosol] + Phosphate [cytosol] + Raffinose [cytosol]
   Genes: k141_36_124

9. L-serine transport via ABC system (SERabc)
   ATP [cytosol] + H2O [cytosol] + L-Serine [extracellular space] → ADP [cytosol] + H+ [cytosol] + Phosphate [cytosol] + L-Serine [cytosol]
   Genes: k141_25_110 or k141_25_56 or k141_29_7 or k141_49_95

10. L-threonine transport via ABC system (THRabc)
   ATP [cytosol] + H2O [cytosol] + L-Threonine [extracellular space] → ADP [cytosol] + H+ [cytosol] + Phosphate [cytosol] + L-Threonine [cytosol]
   Genes: k141_25_110 or k141_25_56 or k141_29_7 or k141_49_95 or (k141_20_11 and k141_20_12 and k141_20_13 and k141_20_14)

11. TRPabc
   ATP [cytosol] + H2O [cytosol] + L-Tryptophan [extracellular space] → ADP [cytosol] + H+ [cytosol] + Phosphate [cytosol] + L-Tryptophan [cytosol]
   Genes: k141_25_110 or k141_25_56 or k141_29_7 or k141_49_95

12. TYRabc
   ATP [cytosol] + H2O [cytosol] + L-Tyrosine [extracellular space] → ADP [cytosol] + H+ [cytosol] + Phosphate [cytosol] + L-Tyrosine [cytosol]
   Genes: k141_25_110 or k141_25_56 or k141_29_7 or k141_49_95